B. stercoris H1 (complicatedZ/CGP): Glycine, serine and threonine metabolism
Organism: an organism or community that the file does not name
20 reactions and 21 genes.
The model file names no subsystems; reactions are grouped by the subsystem or pathway that their identifiers have in BiGG, VMH, KEGG or MetaCyc, so a group may be only a fragment of its pathway.

reaction | equation | compartment | EC | gene rule | PMID
rxn00337_c0: ATP:L-aspartate 4-phosphotransferase | ATP + L-Aspartate <=> ADP + 4-Phospho-L-aspartate | cytosol | 2.7.2.4 | DHLNFPBA_02153 or DHLNFPBA_03326 or DHLNFPBA_03193 | -
rxn01643_c0: L-Aspartate-4-semialdehyde:NADP+ oxidoreductase (phosphorylating) | NADPH + H+ + 4-Phospho-L-aspartate => NADP + Phosphate + L-Aspartate4-semialdehyde | cytosol | 1.2.1.11 | DHLNFPBA_01482 | -
rxn01301_c0: L-Homoserine:NAD+ oxidoreductase | NAD + L-Homoserine <=> NADH + H+ + L-Aspartate4-semialdehyde | cytosol | 1.1.1.3 | DHLNFPBA_03193 | -
rxn01302_c0: L-Homoserine:NADP+ oxidoreductase | NADP + L-Homoserine <=> NADPH + H+ + L-Aspartate4-semialdehyde | cytosol | 1.1.1.3 | DHLNFPBA_03193 | -
rxn01102_c0: ATP:(R)-glycerate 3-phosphotransferase | ATP + Glycerate => ADP + H+ + 3-Phosphoglycerate | cytosol | 2.7.1.31 | DHLNFPBA_02654 | -
rxn01101_c0: 3-Phospho-D-glycerate:NAD+ 2-oxidoreductase | NAD + 3-Phosphoglycerate <=> NADH + H+ + 3-Phosphonooxypyruvate | cytosol | 1.1.1.95 | DHLNFPBA_02669 | -
rxn02914_c0: 3-Phosphoserine:2-oxoglutarate aminotransferase | 2-Oxoglutarate + phosphoserine <=> L-Glutamate + 3-Phosphonooxypyruvate | cytosol | 2.6.1.52 | DHLNFPBA_02670 | -
rxn00420_c0: O-phospho-L-serine phosphohydrolase | H2O + phosphoserine => Phosphate + L-Serine | cytosol | 3.1.3.3 | DHLNFPBA_03766 | -
rxn00165_c0: L-serine ammonia-lyase | L-Serine => NH3 + Pyruvate | cytosol | 4.2.1.13, 4.3.1.17, 4.3.1.19 | DHLNFPBA_00810 and DHLNFPBA_00810 | -
rxn00692_c0: 5,10-Methylenetetrahydrofolate:glycine hydroxymethyltransferase | H2O + Glycine + 5-10-Methylenetetrahydrofolate <=> L-Serine + Tetrahydrofolate | cytosol | 2.1.2.1 | DHLNFPBA_02816 | -
rxn01964_c0: L-serine hydro-lyase [adding 1-C-(indol-3-yl)glycerol 3-phosphate; L-tryptophan and glyceraldehyde-3-phosphate-forming] | L-Serine + Indoleglycerol phosphate => H2O + L-Tryptophan + Glyceraldehyde3-phosphate | cytosol | 4.2.1.20 | DHLNFPBA_01911 and DHLNFPBA_01917 | -
rxn06600_c0: S-aminomethyldihydrolipoylprotein:(6S)-tetrahydrofolate aminomethyltransferase (ammonia-forming) | Tetrahydrofolate + S-Aminomethyldihydrolipoylprotein => NH3 + 5-10-Methylenetetrahydrofolate + Dihydrolipolprotein | cytosol | 2.1.2.10 | DHLNFPBA_03676 and DHLNFPBA_00729 | -
rxn06493_c0: dihydrolipoylprotein:NAD+ oxidoreductase | NAD + Dihydrolipolprotein <=> NADH + H+ + Lipoylprotein | cytosol | 1.8.1.4 | DHLNFPBA_01769 | -
rxn06377_c0: glycine:lipoylprotein oxidoreductase (decarboxylating and acceptor-aminomethylating) | Glycine + H+ + Lipoylprotein => CO2 + S-Aminomethyldihydrolipoylprotein | cytosol | 1.4.4.2 | DHLNFPBA_02660 | -
rxn01069_c0: O-phospho-L-homoserine phosphate-lyase (adding water;L-threonine-forming) | H2O + O-Phospho-L-homoserine => Phosphate + L-Threonine | cytosol | 4.2.3.1, 4.2.99.2 | DHLNFPBA_03195 | -
rxn01068_c0: L-Threonine:NAD+ oxidoreductase | NAD + L-Threonine <=> NADH + H+ + L-2-Amino-acetoacetate | cytosol | 1.1.1.103 | DHLNFPBA_02104 | -
rxn00541_c0: L-threonine acetaldehyde-lyase (glycine-forming) | L-Threonine <=> Glycine + Acetaldehyde | cytosol | 4.1.2.5 | DHLNFPBA_00440 | -
rxn04142_c0: L-Allothreonine acetaldehyde-lyase | L-Allothreonine <=> Glycine + Acetaldehyde | cytosol | 4.1.2.48, 4.1.2.49, 4.1.2.5 | DHLNFPBA_00440 | -
rxn00274_c0: Acetyl-CoA:glycine C-acetyltransferase | Acetyl-CoA + Glycine => CoA + L-2-Amino-acetoacetate | cytosol | 2.3.1.29 | DHLNFPBA_02105 | -
rxn01011_c0: D-Glycerate:NAD+ 2-oxidoreductase | NAD + Glycerate <=> NADH + H+ + Hydroxypyruvate | cytosol | 1.1.1.26, 1.1.1.29, 1.1.1.81 | DHLNFPBA_02694 | -